One subsystem of KBase model GCF_001655245.1, a genome-scale metabolic model of Mycolicibacterium vaccae 95051: 3 reactions and 3 genes.
The model file names no subsystems; reactions are grouped by the subsystem or pathway that their identifiers have in BiGG, VMH, KEGG or MetaCyc, so a group may be only a fragment of its pathway.

reaction | equation | compartment | EC | gene rule | PMID
UDP-N-acetylmuramate:L-alanine ligase (ADP-forming) | ATP + L-Alanine + UDP-MurNAc => ADP + Phosphate + H+ + UDP-N-acetylmuramoyl-L-alanine | cytosol | 6.3.2.8 | MYVA_RS16900 | -
UDP-N-acetylmuramoyl-L-alanine:D-glutamate ligase(ADP-forming) | ATP + D-Glutamate + UDP-N-acetylmuramoyl-L-alanine => ADP + Phosphate + H+ + UDP-N-acetylmuramoyl-L-alanyl-D-glutamate | cytosol | 6.3.2.9 | MYVA_RS16915 | -
glutamate racemase | L-Glutamate <=> D-Glutamate | cytosol | 5.1.1.3 | MYVA_RS19985 | -

Subsystem: D-Glutamine and D-glutamate metabolism